AGORA 1.03 Bacillus vallismortis DV1-F-3: Transport, extracellular (part 1 of 2)
Organism: Bacillus vallismortis DV1-F-3
208 reactions and 172 genes.

reaction | equation | compartment | EC | gene rule | PMID
12DGR180ti: 1,2 diacylglycerol transport (extracellular to cytoplasm, n-C18:0) | 1,2-Diacyl-sn-glycerol (dioctadecanoyl, n-C18:0) [extracellular space] -> 1,2-Diacyl-sn-glycerol (dioctadecanoyl, n-C18:0) [cytosol] | several | - | - | -
12PPDt: S-Propane-1,2-diol facilitated transport | (S)-propane-1,2-diol [extracellular space] <-> (S)-propane-1,2-diol [cytosol] | several | - | - | -
26DAPt2r: meso-2,6-Diaminoheptanedioate transport via proton symport, reversible | meso-2,6-Diaminoheptanedioate [extracellular space] + H+ [extracellular space] <-> meso-2,6-Diaminoheptanedioate [cytosol] + H+ [cytosol] | several | - | - | -
2DMMQ8abc: 2-Demethylmenaquinone 8 uptake via ABC transporter | 2-Demethylmenaquinone 8 [extracellular space] + ATP [cytosol] + H2O [cytosol] -> 2-Demethylmenaquinone 8 [cytosol] + ADP [cytosol] + H+ [cytosol] + phosphate [cytosol] | several | - | - | -
2OBUTt2r: 2-Oxobutanoate transport via proton symport, reversible | 2-Oxobutanoate [extracellular space] + H+ [extracellular space] <-> 2-Oxobutanoate [cytosol] + H+ [cytosol] | several | - | - | -
33HPHACt2r: 3-Hydroxyphenylacetate transport in via proton symport reversible | 3-Hydroxyphenylacetate [extracellular space] + H+ [extracellular space] <-> 3-Hydroxyphenylacetate [cytosol] + H+ [cytosol] | several | - | - | -
34DHPHAt2r: (3,4-dihydroxyphenyl)acetate transport in via proton symport reversible | (3,4-dihydroxyphenyl)acetate [extracellular space] + H+ [extracellular space] <-> (3,4-dihydroxyphenyl)acetate [cytosol] + H+ [cytosol] | several | - | - | -
3MOPt2r: 3-Methyl-2-oxopentanoate transport via proton symport reversible | 3-methyl-2-oxopentanoate [extracellular space] + H+ [extracellular space] <-> 3-methyl-2-oxopentanoate [cytosol] + H+ [cytosol] | several | - | - | -
4ABZt2: 4-aminobenzoic acid transport via proton symport | 4-Aminobenzoate [extracellular space] + H+ [extracellular space] -> 4-Aminobenzoate [cytosol] + H+ [cytosol] | several | - | - | -
4HBZt2: 4-Hydroxybenzoate transport via proton symport | 4-hydroxybenzoate [extracellular space] + H+ [extracellular space] <-> 4-hydroxybenzoate [cytosol] + H+ [cytosol] | several | - | - | -
ABUTt2r: Transport of 4-Aminobutyrate  via Proton Symport, Reversible | 4-Aminobutanoate [extracellular space] + H+ [extracellular space] <-> 4-Aminobutanoate [cytosol] + H+ [cytosol] | several | - | g.23549.CDS.1151 | -
ACALDt: Acetaldehyde Reversible Transport | acetaldehyde [extracellular space] <-> acetaldehyde [cytosol] | several | - | - | -
ACGApts: N-Acetyl-D-glucosamine transport via PEP:Pyr PTS | N-acetyl-D-glucosamine [extracellular space] + Phosphoenolpyruvate [cytosol] -> N-acetyl-D-glucosamine 6-phosphate(2-) [cytosol] + pyruvate [cytosol] | several | - | g.23549.CDS.3330 and g.23549.CDS.3330 and g.23549.CDS.1578 and g.23549.CDS.1202 | -
ACTNdiff: R acetoin diffusion | (R)-Acetoin [extracellular space] <-> (R)-Acetoin [cytosol] | several | - | - | -
ACt2r: Acetate Reversible Transport via Proton Symport | acetate [extracellular space] + H+ [extracellular space] <-> acetate [cytosol] + H+ [cytosol] | several | - | - | -
ADNCNT3tc: Adenosine Transport Cnt3 | Adenosine [extracellular space] + H+ [extracellular space] <-> Adenosine [cytosol] + H+ [cytosol] | several | - | g.23549.CDS.1906 or g.23549.CDS.2696 | -
ADOCBLabc: Adenosylcobalamin transport via ABC system | Adenosylcobalamin [extracellular space] + ATP [cytosol] + H2O [cytosol] -> Adenosylcobalamin [cytosol] + ADP [cytosol] + H+ [cytosol] + phosphate [cytosol] | several | - | g.23549.CDS.2313 and (g.23549.CDS.2595 or g.23549.CDS.3432) and g.23549.CDS.1922 | -
AKGt2r: 2-oxoglutarate reversible transport via symport | 2-Oxoglutarate [extracellular space] + H+ [extracellular space] <-> 2-Oxoglutarate [cytosol] + H+ [cytosol] | several | - | g.23549.CDS.3354 or (g.23549.CDS.3427 or g.23549.CDS.3877) | -
ALAASPabc: L-alanyl-L-aspartate transport via ABC system | L-alanyl-L-aspartate [extracellular space] + ATP [cytosol] + H2O [cytosol] -> ADP [cytosol] + L-alanyl-L-aspartate [cytosol] + H+ [cytosol] + phosphate [cytosol] | several | - | (g.23549.CDS.2549 or g.23549.CDS.3591 or g.23549.CDS.2374) or (g.23549.CDS.2657 or g.23549.CDS.2631) or (g.23549.CDS.2516 or g.23549.CDS.2490) or g.23549.CDS.3600 or (g.23549.CDS.2740 or g.23549.CDS.1630 or g.23549.CDS.2163) | -
ALAGLNabc: L-alanyl-L-glutamine transport via ABC system | L-alanyl-L-glutamine [extracellular space] + ATP [cytosol] + H2O [cytosol] -> ADP [cytosol] + L-alanyl-L-glutamine [cytosol] + H+ [cytosol] + phosphate [cytosol] | several | - | (g.23549.CDS.2549 or g.23549.CDS.3591 or g.23549.CDS.2374) or (g.23549.CDS.2657 or g.23549.CDS.2631) or (g.23549.CDS.2516 or g.23549.CDS.2490) or g.23549.CDS.3600 or (g.23549.CDS.2740 or g.23549.CDS.1630 or g.23549.CDS.2163) | -
ALAGLUabc: L-alanyl-L-glutamate transport via ABC system | L-alanyl-L-glutamate [extracellular space] + ATP [cytosol] + H2O [cytosol] -> ADP [cytosol] + L-alanyl-L-glutamate [cytosol] + H+ [cytosol] + phosphate [cytosol] | several | - | (g.23549.CDS.2549 or g.23549.CDS.3591 or g.23549.CDS.2374) or (g.23549.CDS.2657 or g.23549.CDS.2631) or (g.23549.CDS.2490 or g.23549.CDS.2516) or g.23549.CDS.3600 or (g.23549.CDS.1630 or g.23549.CDS.2740 or g.23549.CDS.2163) | -
ALAGLYabc: L-alanylglycine transport via ABC system | L-alanylglycine [extracellular space] + ATP [cytosol] + H2O [cytosol] -> ADP [cytosol] + L-alanylglycine [cytosol] + H+ [cytosol] + phosphate [cytosol] | several | - | (g.23549.CDS.2374 or g.23549.CDS.3591 or g.23549.CDS.2549) or (g.23549.CDS.2657 or g.23549.CDS.2631) or (g.23549.CDS.2516 or g.23549.CDS.2490) or g.23549.CDS.3600 or (g.23549.CDS.2740 or g.23549.CDS.1630 or g.23549.CDS.2163) | -
ALAHISabc: L-alanyl-L-histidine transport via ABC system | L-alanyl-L-histidine [extracellular space] + ATP [cytosol] + H2O [cytosol] -> ADP [cytosol] + L-alanyl-L-histidine [cytosol] + H+ [cytosol] + phosphate [cytosol] | several | - | (g.23549.CDS.2374 or g.23549.CDS.3591 or g.23549.CDS.2549) or (g.23549.CDS.2657 or g.23549.CDS.2631) or (g.23549.CDS.2516 or g.23549.CDS.2490) or g.23549.CDS.3600 or (g.23549.CDS.2163 or g.23549.CDS.1630 or g.23549.CDS.2740) | -
ALALEUabc: L-alanyl-L-leucine transport via ABC system | L-alanyl-L-leucine [extracellular space] + ATP [cytosol] + H2O [cytosol] -> ADP [cytosol] + L-alanyl-L-leucine [cytosol] + H+ [cytosol] + phosphate [cytosol] | several | - | (g.23549.CDS.3591 or g.23549.CDS.2549 or g.23549.CDS.2374) or (g.23549.CDS.2657 or g.23549.CDS.2631) or (g.23549.CDS.2516 or g.23549.CDS.2490) or g.23549.CDS.3600 or (g.23549.CDS.2740 or g.23549.CDS.1630 or g.23549.CDS.2163) | -
ALATHRabc: L-alanyl-L-threonine transport via ABC system | L-alanyl-L-threonine [extracellular space] + ATP [cytosol] + H2O [cytosol] -> ADP [cytosol] + L-alanyl-L-threonine [cytosol] + H+ [cytosol] + phosphate [cytosol] | several | - | (g.23549.CDS.3591 or g.23549.CDS.2549 or g.23549.CDS.2374) or (g.23549.CDS.2657 or g.23549.CDS.2631) or (g.23549.CDS.2490 or g.23549.CDS.2516) or g.23549.CDS.3600 or (g.23549.CDS.1630 or g.23549.CDS.2740 or g.23549.CDS.2163) | -
ALAt2r: L-Alanine Reversible Transport via Proton Symport | L-alanine [extracellular space] + H+ [extracellular space] <-> L-alanine [cytosol] + H+ [cytosol] | several | - | - | -
ALAt4r: Alanine-Sodium symporter | L-alanine [extracellular space] + Sodium [extracellular space] <-> L-alanine [cytosol] + Sodium [cytosol] | several | - | g.23549.CDS.3309 or g.23549.CDS.3286 | -
ALLTNt2r: Allatoin transport in via proton symport | Allantoin [extracellular space] + H+ [extracellular space] <-> Allantoin [cytosol] + H+ [cytosol] | several | - | g.23549.CDS.1099 | -
ARBTpts: arbutin transport via PEP:Pyr PTS | Arbutin [extracellular space] + Phosphoenolpyruvate [cytosol] -> Arbutin 6-phosphate [cytosol] + pyruvate [cytosol] | several | - | unknown genes and g.23549.CDS.1202 and g.23549.CDS.1578 and unknown gene | -
ARBabc: L-arabinose transport via ABC system | L-arabinose [extracellular space] + ATP [cytosol] + H2O [cytosol] -> ADP [cytosol] + L-arabinose [cytosol] + H+ [cytosol] + phosphate [cytosol] | several | 3.6.3.17 | (g.23549.CDS.2303 and g.23549.CDS.2515 and g.23549.CDS.2174) or g.23549.CDS.2766 or (g.23549.CDS.2276 and unknown gene and g.23549.CDS.2301) | -
ARBt2r: L-arabinose transport via proton symport | L-arabinose [extracellular space] + H+ [extracellular space] <-> L-arabinose [cytosol] + H+ [cytosol] | several | - | g.23549.CDS.1598 | -
ARGt2: L arginine transport in via proton symport | L-argininium(1+) [extracellular space] + H+ [extracellular space] -> L-argininium(1+) [cytosol] + H+ [cytosol] | several | - | g.23549.CDS.4088 | -
r1667: Y+Lat2 Utilized Transport | L-argininium(1+) [extracellular space] + Ornithine [cytosol] <-> L-argininium(1+) [cytosol] + Ornithine [extracellular space] | several | - | g.23549.CDS.2695 | -
ARSENBabc: arsenobetaine transport in via ABC system | Arsenobetaine [extracellular space] + ATP [cytosol] + H2O [cytosol] -> ADP [cytosol] + Arsenobetaine [cytosol] + H+ [cytosol] + phosphate [cytosol] | several | - | g.23549.CDS.4043 and g.23549.CDS.4165 and g.23549.CDS.3942 | -
ARSENBt2: arsenobetaine transport in via proton symport | Arsenobetaine [extracellular space] + H+ [extracellular space] <-> Arsenobetaine [cytosol] + H+ [cytosol] | several | - | g.23549.CDS.2393 | -
ASNt2r: L-asparagine reversible transport via proton symport | L-asparagine [extracellular space] + H+ [extracellular space] <-> L-asparagine [cytosol] + H+ [cytosol] | several | - | - | -
ASO3t: arsenite transport via diffusion | arsenite [extracellular space] <-> arsenite [cytosol] | several | - | g.23549.CDS.3987 | -
ASO4t: Arsenate transport via permease | arsenate [extracellular space] <-> arsenate [cytosol] | several | - | g.23549.CDS.3987 | -
ASPt2r: L-aspartate reversible transport via proton symport | L-aspartate(1-) [extracellular space] + H+ [extracellular space] <-> L-aspartate(1-) [cytosol] + H+ [cytosol] | several | - | - | -
BTNabc: Biotin transport via ABC system | ATP [cytosol] + Biotin [extracellular space] + H2O [cytosol] -> ADP [cytosol] + Biotin [cytosol] + H+ [cytosol] + phosphate [cytosol] | several | - | g.23549.CDS.2857 | -
BUTt2: Butyrate transport via proton symport | butyrate [extracellular space] + H+ [extracellular space] -> butyrate [cytosol] + H+ [cytosol] | several | - | - | -
CAt4i: Calcium transport via proton antiport, irreversible | calcium(2+) [extracellular space] + H+ [cytosol] -> calcium(2+) [cytosol] + H+ [extracellular space] | several | - | g.23549.CDS.2922 | -
CBL1abc: Cob(1)alamin transport via ABC system | ATP [cytosol] + Cob(I)alamin [extracellular space] + H2O [cytosol] -> ADP [cytosol] + Cob(I)alamin [cytosol] + H+ [cytosol] + phosphate [cytosol] | several | 3.6.3.33 | g.23549.CDS.2313 and unknown gene and (g.23549.CDS.3432 or g.23549.CDS.2595) and g.23549.CDS.1922 | -
CBL2abc: Cob(II)alamin transport via ABC system | ATP [cytosol] + Cob(II)alamin [extracellular space] + H2O [cytosol] -> ADP [cytosol] + Cob(II)alamin [cytosol] + H+ [cytosol] + phosphate [cytosol] | several | - | g.23549.CDS.1922 and (g.23549.CDS.3432 or g.23549.CDS.2595) and g.23549.CDS.2313 | -
CD2abc1: cadmium transport out via ABC system | ATP [cytosol] + Cadmium [cytosol] + H2O [cytosol] -> ADP [cytosol] + Cadmium [extracellular space] + H+ [cytosol] + phosphate [cytosol] | several | 3.6.3.3, 3.6.3.46 | g.23549.CDS.1605 or g.23549.CDS.2693 or g.23549.CDS.2613 | -
CELBpts: cellobiose transport via PEPPyr PTS | cellobiose [extracellular space] + Phosphoenolpyruvate [cytosol] -> 6-Phospho-beta-D-glucosyl-(1,4)-D-glucose [cytosol] + pyruvate [cytosol] | several | - | ((g.23549.CDS.173 or g.23549.CDS.3630) and g.23549.CDS.3540) or g.23549.CDS.3091 | -
CGLYabc: L-cysteinylglycine transport via ABC system | ATP [cytosol] + L-cysteinylglycine [extracellular space] + H2O [cytosol] -> ADP [cytosol] + L-cysteinylglycine [cytosol] + H+ [cytosol] + phosphate [cytosol] | several | - | (g.23549.CDS.2549 or g.23549.CDS.3591 or g.23549.CDS.2374) or (g.23549.CDS.2657 or g.23549.CDS.2631) or (g.23549.CDS.2516 or g.23549.CDS.2490) or g.23549.CDS.3600 or (g.23549.CDS.2740 or g.23549.CDS.1630 or g.23549.CDS.2163) | -
CHLabc: choline transport via ABC system | ATP [cytosol] + Choline [extracellular space] + H2O [cytosol] -> ADP [cytosol] + Choline [cytosol] + H+ [cytosol] + phosphate [cytosol] | several | - | (g.23549.CDS.1336 and (g.23549.CDS.967 or g.23549.CDS.1085 or g.23549.CDS.916) and (g.23549.CDS.1811 or g.23549.CDS.1711) and (g.23549.CDS.1197 or g.23549.CDS.1152)) or g.23549.CDS.1313 | -
CHOLabc: Choline ABC transport | ATP [cytosol] + Choline sulfate [extracellular space] + H2O [cytosol] -> ADP [cytosol] + Choline sulfate [cytosol] + H+ [cytosol] + phosphate [cytosol] | several | - | (g.23549.CDS.1336 and (g.23549.CDS.1085 or g.23549.CDS.916 or g.23549.CDS.967) and (g.23549.CDS.1711 or g.23549.CDS.1811) and (g.23549.CDS.1197 or g.23549.CDS.1152)) or g.23549.CDS.1313 | -
CHORt: chorismate transport in/out via proton symport | chorismate [extracellular space] + H+ [extracellular space] <-> chorismate [cytosol] + H+ [cytosol] | several | - | - | -
CO2t: CO2 Transporter via Diffusion | CO2 [extracellular space] <-> CO2 [cytosol] | several | - | unknown gene | -
COBALTt5: cobalt transport in/out via permease (no H+) | Co2+ [cytosol] <-> Co2+ [extracellular space] | several | - | g.23549.CDS.3373 | -
CRNabc: L-carnitine transport via ABC system | ATP [cytosol] + L-Carnitine [extracellular space] + H2O [cytosol] -> ADP [cytosol] + L-Carnitine [cytosol] + H+ [cytosol] + phosphate [cytosol] | several | - | (g.23549.CDS.1152 or g.23549.CDS.1197) and (g.23549.CDS.1711 or g.23549.CDS.1811) and g.23549.CDS.1336 and (g.23549.CDS.916 or g.23549.CDS.1085 or g.23549.CDS.967) | -
CRO4t3: chromate transport out via proton antiport | chromate [cytosol] + H+ [extracellular space] <-> chromate [extracellular space] + H+ [cytosol] | several | - | g.23549.CDS.1784 or g.23549.CDS.1467 | -
CSNt2: cytosine transport in via proton symport | cytosine [extracellular space] + H+ [extracellular space] -> cytosine [cytosol] + H+ [cytosol] | several | - | g.23549.CDS.1099 | -
CTBTabc: Crotono-betaine ABC transport | ATP [cytosol] + crotonobetaine [extracellular space] + H2O [cytosol] -> ADP [cytosol] + crotonobetaine [cytosol] + H+ [cytosol] + phosphate [cytosol] | several | - | g.23549.CDS.3942 and g.23549.CDS.4043 and g.23549.CDS.4165 | -
CYSt2r: L-cysteine reversible transport via proton symport | L-cysteine [extracellular space] + H+ [extracellular space] <-> L-cysteine [cytosol] + H+ [cytosol] | several | - | - | -
CYTDt2r: Cytidine Transport in via Proton Symport, Reversible | Cytidine [extracellular space] + H+ [extracellular space] <-> Cytidine [cytosol] + H+ [cytosol] | several | - | g.23549.CDS.1906 or g.23549.CDS.2696 | -
DADNt2r: deoxyadenosine transport in via proton symport reversible | 2-deoxyadenosine [extracellular space] + H+ [extracellular space] <-> 2-deoxyadenosine [cytosol] + H+ [cytosol] | several | - | unknown gene and (g.23549.CDS.2696 or g.23549.CDS.1906) | -
DALAt2r: D-Alanine Transport via Proton Symport | D-alanine [extracellular space] + H+ [extracellular space] <-> D-alanine [cytosol] + H+ [cytosol] | several | - | (g.23549.CDS.3130 or g.23549.CDS.229 or g.23549.CDS.1075) or ((g.23549.CDS.3130 or g.23549.CDS.229 or g.23549.CDS.1075) and unknown gene) | -
DCYTt2r: deoxycytidine transport in via proton symport reversible | Deoxycytidine [extracellular space] + H+ [extracellular space] <-> Deoxycytidine [cytosol] + H+ [cytosol] | several | - | g.23549.CDS.1906 or g.23549.CDS.2696 | -
DDGLCNt2r: 2-dehydro-3-deoxy-D-gluconate transport via proton symport, reversible | 2-Dehydro-3-deoxy-D-gluconate [extracellular space] + H+ [extracellular space] <-> 2-Dehydro-3-deoxy-D-gluconate [cytosol] + H+ [cytosol] | several | - | g.23549.CDS.263 or g.23549.CDS.176 | -
DGSNt2: deoxyguanosine transport in via proton symport | Deoxyguanosine [extracellular space] + H+ [extracellular space] -> Deoxyguanosine [cytosol] + H+ [cytosol] | several | - | g.23549.CDS.2696 or g.23549.CDS.1906 | -
DINSt2: deoxyinosine transport in via proton symport | Deoxyinosine [extracellular space] + H+ [extracellular space] -> Deoxyinosine [cytosol] + H+ [cytosol] | several | - | g.23549.CDS.1906 or g.23549.CDS.2696 | -
DRIBabc: Deoxyribose transport via ABC system | ATP [cytosol] + 2-deoxy-D-ribose [extracellular space] + H2O [cytosol] -> ADP [cytosol] + 2-deoxy-D-ribose [cytosol] + H+ [cytosol] + phosphate [cytosol] | several | - | g.23549.CDS.1865 and g.23549.CDS.1591 and g.23549.CDS.1737 and g.23549.CDS.1494 | -
DSERt2r: d_Serine transport via proton symport | H+ [extracellular space] + D-serine [extracellular space] <-> H+ [cytosol] + D-serine [cytosol] | several | - | g.23549.CDS.1075 or g.23549.CDS.3130 or g.23549.CDS.229 | -
DURIt2: deoxyuridine transport in via proton symport | Deoxyuridine [extracellular space] + H+ [extracellular space] -> Deoxyuridine [cytosol] + H+ [cytosol] | several | - | g.23549.CDS.1906 or g.23549.CDS.2696 | -
FE2abc: iron (II) transport via ABC system | ATP [cytosol] + Fe2+ [extracellular space] + H2O [cytosol] -> ADP [cytosol] + Fe2+ [cytosol] + H+ [cytosol] + phosphate [cytosol] | several | - | - | -
FE2DH: Fe2 NAD oxidoreductase | 2 Fe2+ + H+ + NAD+ <-> 2 Fe3+ + NADH | cytosol | - | g.23549.CDS.2283 or g.23549.CDS.2722 | -
FE3abc: iron (III) transport via ABC system | ATP [cytosol] + Fe3+ [extracellular space] + H2O [cytosol] -> ADP [cytosol] + Fe3+ [cytosol] + H+ [cytosol] + phosphate [cytosol] | several | 3.6.3.30 | unknown gene | -
FECRMabc: Ferrichrome transport via ABC module | ATP [cytosol] + Ferrichrome [extracellular space] + H2O [cytosol] -> ADP [cytosol] + Ferrichrome [cytosol] + H+ [cytosol] + phosphate [cytosol] | several | - | (g.23549.CDS.3196 and g.23549.CDS.3205) or (g.23549.CDS.3652 or g.23549.CDS.1285) | -
FOLt: Folate transport via proton simport | Folate [extracellular space] + H+ [extracellular space] <-> Folate [cytosol] + H+ [cytosol] | several | - | unknown gene | -
FORt2r: formate transport in via proton symport | Formate [extracellular space] + H+ [extracellular space] <-> Formate [cytosol] + H+ [cytosol] | several | - | g.23549.CDS.443 | -
FRUpts: D-fructose transport via PEP:Pyr PTS | D-Fructose [extracellular space] + Phosphoenolpyruvate [cytosol] -> D-Fructose 1-phosphate [cytosol] + pyruvate [cytosol] | several | - | (g.23549.CDS.1202 and (g.23549.CDS.276 or g.23549.CDS.274) and g.23549.CDS.1578 and (g.23549.CDS.274 or g.23549.CDS.829) and (g.23549.CDS.422 or g.23549.CDS.274)) or g.23549.CDS.300 | -
FUMt2r: fumarate reversible transport via symport | Fumarate [extracellular space] + H+ [extracellular space] <-> Fumarate [cytosol] + H+ [cytosol] | several | - | g.23549.CDS.4031 | -
GALACt: galactarate transport in via proton symport | D-Galactarate [extracellular space] + H+ [extracellular space] <-> D-Galactarate [cytosol] + H+ [cytosol] | several | - | g.23549.CDS.3992 | -
GALTpts: Galactitol transport via PEP:Pyr PTS | galactitol [extracellular space] + Phosphoenolpyruvate [cytosol] -> Galactitol 1-phosphate [cytosol] + pyruvate [cytosol] | several | - | unknown genes and g.23549.CDS.1578 and g.23549.CDS.1202 | -
GALURt2r: galacturonate transport in via proton symport | D-Galacturonate [cytosol] + H+ [cytosol] <-> D-Galacturonate [extracellular space] + H+ [extracellular space] | several | - | g.23549.CDS.2610 | -
GALabc: D-galactose transport via ABC system | ATP [cytosol] + D-Galactose [extracellular space] + H2O [cytosol] -> ADP [cytosol] + D-Galactose [cytosol] + H+ [cytosol] + phosphate [cytosol] | several | 3.6.3.17 | - | -
GALt2_2: D-Galactose Transport via Proton Symport | D-Galactose [extracellular space] + 2 H+ [extracellular space] <-> D-Galactose [cytosol] + 2 H+ [cytosol] | several | - | g.23549.CDS.1598 | -
GAMpts: D-glucosamine transport via PEP:Pyr PTS | D-Glucosamine [extracellular space] + Phosphoenolpyruvate [cytosol] -> D-Glucosamine 6-phosphate [cytosol] + pyruvate [cytosol] | several | - | g.23549.CDS.1578 and g.23549.CDS.1202 | -
GBBTNabc: gbbtn[c] ABC transport | ATP [cytosol] + gamma-butyrobetaine [extracellular space] + H2O [cytosol] -> ADP [cytosol] + gamma-butyrobetaine [cytosol] + H+ [cytosol] + phosphate [cytosol] | several | - | g.23549.CDS.3942 and g.23549.CDS.4043 and g.23549.CDS.4165 | -
GCALDt: Glycoaldehydye reversible transport | glycolaldehyde [extracellular space] <-> glycolaldehyde [cytosol] | several | - | - | -
GLCRt2: glucarate transport in via proton symport | D-glucarate(2-) [extracellular space] + H+ [extracellular space] <-> D-glucarate(2-) [cytosol] + H+ [cytosol] | several | - | g.23549.CDS.3992 | -
GLCURt2r: glucuronate transport in via proton symport | D-glucuronate [extracellular space] + H+ [extracellular space] <-> D-glucuronate [cytosol] + H+ [cytosol] | several | - | g.23549.CDS.2610 | -
GLCabc: D-glucose transport via ABC system | ATP [cytosol] + D-glucose [extracellular space] + H2O [cytosol] -> ADP [cytosol] + D-glucose [cytosol] + H+ [cytosol] + phosphate [cytosol] | several | 3.6.3.17 | (g.23549.CDS.2303 and g.23549.CDS.2174 and g.23549.CDS.2515) or g.23549.CDS.2766 | -
GLCpts: D-glucose transport via PEP:Pyr PTS | D-glucose [extracellular space] + Phosphoenolpyruvate [cytosol] -> D-Glucose 6-phosphate [cytosol] + pyruvate [cytosol] | several | - | ((g.23549.CDS.913 or g.23549.CDS.4117 or g.23549.CDS.2984) and (g.23549.CDS.913 or g.23549.CDS.4117) and (g.23549.CDS.4117 or g.23549.CDS.913)) or ((g.23549.CDS.2984 or g.23549.CDS.4117 or g.23549.CDS.913) and (g.23549.CDS.4117 or g.23549.CDS.913) and g.23549.CDS.1578 and (g.23549.CDS.913 or g.23549.CDS.4117) and g.23549.CDS.1202) or (g.23549.CDS.3871 and g.23549.CDS.3871) | -
GLCt2: D-glucose transport in via proton symport | D-glucose [extracellular space] + H+ [extracellular space] -> D-glucose [cytosol] + H+ [cytosol] | several | - | g.23549.CDS.57 | -
GLNabc: L-glutamine transport via ABC system | ATP [cytosol] + L-glutamine [extracellular space] + H2O [cytosol] -> ADP [cytosol] + L-glutamine [cytosol] + H+ [cytosol] + phosphate [cytosol] | several | 3.6.3.21 | unknown gene and g.23549.CDS.821 and unknown gene | -
GLNt2r: L-glutamine reversible transport via proton symport | L-glutamine [extracellular space] + H+ [extracellular space] <-> L-glutamine [cytosol] + H+ [cytosol] | several | - | - | -
GLNt4: Transport of L-Glutamine  via Sodium Symport, Reversible | L-glutamine [extracellular space] + Sodium [extracellular space] -> L-glutamine [cytosol] + Sodium [cytosol] | several | - | g.23549.CDS.4180 | -
GLUt2r: L-glutamate transport via proton symport, reversible | L-glutamate(1-) [extracellular space] + H+ [extracellular space] <-> L-glutamate(1-) [cytosol] + H+ [cytosol] | several | - | g.23549.CDS.1126 or g.23549.CDS.3981 | -
GLYASNabc: Glycyl-L-asparagine transport via ABC system | ATP [cytosol] + Glycyl-L-asparagine [extracellular space] + H2O [cytosol] -> ADP [cytosol] + Glycyl-L-asparagine [cytosol] + H+ [cytosol] + phosphate [cytosol] | several | - | (g.23549.CDS.2374 or g.23549.CDS.3591 or g.23549.CDS.2549) or (g.23549.CDS.2657 or g.23549.CDS.2631) or (g.23549.CDS.2516 or g.23549.CDS.2490) or g.23549.CDS.3600 or (g.23549.CDS.1630 or g.23549.CDS.2740 or g.23549.CDS.2163) | -
GLYASPabc: Glycyl-L-aspartate transport via ABC system | ATP [cytosol] + Glycyl-L-aspartate [extracellular space] + H2O [cytosol] -> ADP [cytosol] + Glycyl-L-aspartate [cytosol] + H+ [cytosol] + phosphate [cytosol] | several | - | (g.23549.CDS.2549 or g.23549.CDS.3591 or g.23549.CDS.2374) or (g.23549.CDS.2657 or g.23549.CDS.2631) or (g.23549.CDS.2516 or g.23549.CDS.2490) or g.23549.CDS.3600 or (g.23549.CDS.1630 or g.23549.CDS.2740 or g.23549.CDS.2163) | -
GLYBabc: Glycine betaine transport via ABC system | ATP [cytosol] + glycine betaine [extracellular space] + H2O [cytosol] -> ADP [cytosol] + glycine betaine [cytosol] + H+ [cytosol] + phosphate [cytosol] | several | - | (g.23549.CDS.3942 and g.23549.CDS.4043 and g.23549.CDS.4165) or g.23549.CDS.4043 | -
GLYBt2r: Glycine betaine transport via proton symport, reversible | glycine betaine [extracellular space] + H+ [extracellular space] <-> glycine betaine [cytosol] + H+ [cytosol] | several | - | g.23549.CDS.2393 | -
GLYC3Pt: glycerol-3-phosphate transport in via proton symport | Glycerol 3-phosphate [extracellular space] + H+ [extracellular space] <-> Glycerol 3-phosphate [cytosol] + H+ [cytosol] | several | - | g.23549.CDS.4008 | -
GLYCLTt2r: glycolate transport via proton symport, reversible | glycolate [extracellular space] + H+ [extracellular space] <-> glycolate [cytosol] + H+ [cytosol] | several | - | - | -
GLYCYSabc: Gly-Cys ABC transporter | ATP [cytosol] + Gly-Cys [extracellular space] + H2O [cytosol] -> ADP [cytosol] + Gly-Cys [cytosol] + H+ [cytosol] + phosphate [cytosol] | several | - | (g.23549.CDS.3591 or g.23549.CDS.2549 or g.23549.CDS.2374) or (g.23549.CDS.2631 or g.23549.CDS.2657) or (g.23549.CDS.2490 or g.23549.CDS.2516) or g.23549.CDS.3600 or (g.23549.CDS.2163 or g.23549.CDS.2740 or g.23549.CDS.1630) | -
GLYCt: Glycerol Transport via Channel | Glycerol [cytosol] <-> Glycerol [extracellular space] | several | - | g.23549.CDS.788 | -
GLYGLNabc: Glycyl-L-glutamine transport via ABC system | ATP [cytosol] + Glycyl-L-glutamine [extracellular space] + H2O [cytosol] -> ADP [cytosol] + Glycyl-L-glutamine [cytosol] + H+ [cytosol] + phosphate [cytosol] | several | - | (g.23549.CDS.2374 or g.23549.CDS.3591 or g.23549.CDS.2549) or (g.23549.CDS.2631 or g.23549.CDS.2657) or (g.23549.CDS.2516 or g.23549.CDS.2490) or g.23549.CDS.3600 or (g.23549.CDS.2163 or g.23549.CDS.1630 or g.23549.CDS.2740) | -